Valine leucine and isoleucine biosynthesis in Synechocystis sp. PCC 6803
Subsystem of Result_Synechocystis_iJN678 (ankueken/SCC), a genome-scale metabolic model of Synechocystis sp. PCC 6803. It holds 17 reactions and 9 genes.

- H+ + NADPH + (S)-2-Acetolactate => NADP+ + (R)-2,3-Dihydroxy-3-methylbutanoate in the cytosol. acetohydroxy acid isomeroreductase (EC 1.1.1.86), encoded by sll1363.
- (R)-2,3-Dihydroxy-3-methylbutanoate => H2O + 3-Methyl-2-oxobutanoate in the cytosol. dihydroxy-acid dehydratase (2,3-dihydroxy-3-methylbutanoate) (EC 4.2.1.9), encoded by slr0452.
- L-Glutamate + 3-Methyl-2-oxobutanoate => 2-Oxoglutarate + L-Valine in the cytosol. valine transaminase (EC 2.6.1.42), encoded by slr0032.
- 2-Oxoglutarate + L-Isoleucine => L-Glutamate + (S)-3-Methyl-2-oxopentanoate in the cytosol. isoleucine transaminase (EC 2.6.1.42), encoded by slr0032.
- L-Glutamate + (S)-3-Methyl-2-oxopentanoate => 2-Oxoglutarate + L-Isoleucine in the cytosol. isoleucine transaminase (EC 2.6.1.42), encoded by slr0032.
- 2-Oxoglutarate + L-Leucine => L-Glutamate + 4-Methyl-2-oxopentanoate in the cytosol. leucine transaminase (EC 2.6.1.6), encoded by slr0032.
- L-Glutamate + 4-Methyl-2-oxopentanoate => 2-Oxoglutarate + L-Leucine in the cytosol. leucine transaminase (EC 2.6.1.6), encoded by slr0032.
- 2-Oxoglutarate + L-Valine => L-Glutamate + 3-Methyl-2-oxobutanoate in the cytosol. valine transaminase (EC 2.6.1.42), encoded by slr0032.
- L-Glutamate + 4-Methyl-2-oxopentanoate => 2-Oxoglutarate + L-Leucine in the cytosol. leucine transaminase (irreversible) (EC 2.6.1.42), encoded by slr0032.
- H+ + Pyruvate + 2-Oxobutanoate => CO2 + (S)-2-Aceto-2-hydroxybutanoate in the cytosol. 2-aceto-2-hydroxybutanoate synthase (EC 2.2.1.6), encoded by sll1981 and slr2088 and sll0065.
- H+ + NADPH + (S)-2-Aceto-2-hydroxybutanoate => NADP+ + (R)-2,3-Dihydroxy-3-methylpentanoate in the cytosol. ketol-acid reductoisomerase (2-Aceto-2-hydroxybutanoate) (EC 1.1.1.86), encoded by sll1363.
- (R)-2,3-Dihydroxy-3-methylpentanoate => H2O + (S)-3-Methyl-2-oxopentanoate in the cytosol. Dihydroxy-acid dehydratase (2,3-dihydroxy-3-methylpentanoate) (EC 4.2.1.9), encoded by slr0452.
- NAD+ + 3-Carboxy-2-hydroxy-4-methylpentanoate => H+ + NADH + 3-Carboxy-4-methyl-2-oxopentanoate in the cytosol. 3-isopropylmalate dehydrogenase reversible (EC 1.1.1.85), encoded by slr1517.
- 3-Carboxy-2-hydroxy-4-methylpentanoate => H2O + 2-Isopropylmaleate in the cytosol. 3-isopropylmalate dehydratase (EC 4.2.1.33), encoded by sll1470 and sll1444.
- H2O + 2-Isopropylmaleate => 3-Carboxy-2-hydroxy-4-methylpentanoate in the cytosol. 3-isopropylmalate dehydratase (EC 4.2.1.33), encoded by sll1470 and sll1444.
- H2O + 2-Isopropylmaleate => 3-Carboxy-3-hydroxy-4-methylpentanoate in the cytosol. 2-isopropylmalate hydratase (EC 4.2.1.33), encoded by sll1470 and sll1444.
- 3-Carboxy-3-hydroxy-4-methylpentanoate => H2O + 2-Isopropylmaleate in the cytosol. 2-isopropylmalate hydratase (EC 4.2.1.33), encoded by sll1470 and sll1444.